Plant polysaccharide degradation in Bifidobacterium longum longum JCM 1217
Subsystem of AGORA 1.03 Bifidobacterium longum longum JCM 1217, a genome-scale metabolic model of Bifidobacterium longum longum JCM 1217. It holds 7 reactions and 6 genes.

- Arabinotriose + 2 Water -> 3 L-arabinose in the extracellular space. arabinotriose arabinosidase, encoded by 565042.11.peg.104 or 565042.11.peg.495 or 565042.11.peg.1714 or 565042.11.peg.464.
- Larch arabinogalactan, gal/ara 6:1, small amount of glcur, MW ~ 116000 + 659 Water -> 92 L-arabinose + 552 D-Galactose + 15 D-glucuronate + 15 proton in the extracellular space. Arabinogalactan degradation by beta-galactosidase, endo-arabinofuranosidase and beta-glucuronidase, extracellular/periplasmatic, no gene assigned.
- Water + mannotriose (beta-1,4) <-> D-Galactose + Melibiose in the cytosol. Alpha-galactosidase (EC 3.2.1.22), encoded by 565042.11.peg.1963.
- Water + Stachyose <-> D-Galactose + Raffinose in the cytosol. a-galactosidase (stachyose), encoded by 565042.11.peg.1963.
- Water + Raffinose -> D-Galactose + Sucrose in the cytosol. Raffinose galactohydrolase (EC 3.2.1, 3.2.1.22), encoded by 565042.11.peg.1963.
- Water + Sucrose -> D-Fructose + D-glucose in the cytosol. sucrose hydrolyzing enzyme (EC 2.4.1.10, 2.4.1.4, 2.4.1.9), encoded by 565042.11.peg.1946.
- Water + Melibiose -> D-Galactose + D-glucose in the cytosol. a-galactosidase (melibiose) (EC 3.2.1.22), encoded by 565042.11.peg.1963.

Genes: 565042.11.peg.104, 565042.11.peg.495, 565042.11.peg.1714, 565042.11.peg.464, 565042.11.peg.1963, 565042.11.peg.1946